One subsystem of irrev_iPiccel954_patched_WT_Air (pnnl/p_celeri_GEM), a genome-scale metabolic model of an organism or community that the file does not name: 7 reactions and 7 genes.

reaction | equation | compartment | EC | gene rule | PMID
fatty acyl-CoA peroxisomal transport via ABC system (16:0) | ATP [cytosol] + H2O [cytosol] + Palmitoyl-CoA (n-C16:0CoA) [cytosol] -> ADP [cytosol] + Phosphate [cytosol] + Palmitoyl-CoA (n-C16:0CoA) [peroxisome] | several | - | GENE4062200 or GENE4068299 or GENE4065405 or GENE4062200 or GENE4068299 or GENE4065405 or GENE4062200 or GENE4068299 or GENE4065405 | -
fatty acyl-CoA peroxisomal transport via ABC system (4:0) | ATP [cytosol] + Butanoyl-CoA [peroxisome] + H2O [cytosol] -> ADP [cytosol] + Butanoyl-CoA [cytosol] + Phosphate [cytosol] | several | - | - | -
formate transport out via proton symport, glyoxysomal | Formate [peroxisome] + H+ [peroxisome] -> Formate [cytosol] + H+ [cytosol] | several | - | GENE4068061 or GENE4068061 or GENE4068061 | -
H2O transport, peroxisomal | H2O [cytosol] -> H2O [peroxisome] | several | - | - | -
Ammonium transporter, glyoxysomal | Ammonium [cytosol] -> Ammonium [peroxisome] | several | - | GENE4067436 or GENE4067436 or GENE4067436 or GENE4067436 or GENE4067436 or GENE4067436 or GENE4067436 or GENE4067436 or GENE4068985 or GENE4067436 or GENE4067436 | -
10-Formyltetrahydrofolate glyoxysomal transport via diffusion | 10-Formyltetrahydrofolate [cytosol] -> 10-Formyltetrahydrofolate [peroxisome] | several | - | - | -
5,10-Methenyltetrahydrofolate uptake carrier, glyoxysome | 5,10-Methenyltetrahydrofolate [cytosol] -> 5,10-Methenyltetrahydrofolate [peroxisome] | several | - | GENE4066728 | -

Subsystem: Transport, glyoxysome